Context-specific HBEC model from Recon3D via FASTCORE (MSBIDynamics/HMPV-Host-VBOF): Fatty acid oxidation (part 6 of 8)
Organism: Homo sapiens
893 reactions and 79 genes.

606. Fatty Acid Omega Oxidation (W-Ohc16->C16Dc) (FAOXOHC16C16DCc)
   Water + 2 Nicotinamide Adenine Dinucleotide + Omega Hydroxy Hexadecanoate (N-C16:0) → 2 Proton + 2 Nicotinamide Adenine Dinucleotide - Reduced + Hexadecanediocacid  (cytoplasm)
   Genes: ADH5 and ALDH3A2
   Evidence: PMID 15060085
   Note: undergoes series of beta oxidation cycles to generate C8DC,C6DC,C4DC and acetate. The extra one proton was obtained in the product, from the aldehyde form of the omega-hydroxy palmitic acid (i.e. An intermediate not shown in this reaction). This was done in-order to balance the reaction and also to obtain the dicarboxylic form of the palmitic acid.

607. Transport of Glutaryl Coenzyme A from Mitochondria into Cytosol (GLUTCOAACBP)
   Glutaryl Coenzyme A [mitochondrion] ⇌ Glutaryl Coenzyme A [cytoplasm]
   Genes: DBI
   Evidence: PMID 20511713, 11859412, 16908521, 8001684
   Note: acyl coA binding protein is localized in cytosol, nucelus, golgi, E.R., mitochondrial inter memebrane space. In mitochondria its released when the integrity of the organelle is compromised. It has wide role in lipid metabolism, also acts as a coA transporter between different cellular compartments. can transport accumulated acyl coAs from cutosol into mitochondria for beta oxidation or into cytosol for either transport into other compartemnts or for elliciting signalling cascades.

608. Production of Glutaryl Carnitine (FAOXC5C5DCc)
   Proton + L-Carnitine + Glutaryl Coenzyme A ⇌ Coenzyme A + Glutaryl Carnitine  (cytoplasm)
   Genes: CPT1A or CPT1B or CPT1C
   Evidence: PMID 16602100
   Note: 1.2.4.2 is the E.C no.due to the absence of glutaryl coA dehydrogenase, glutaryl coA accumulates and combines with free carnitine forming glutaryl carnitine.C5DC then excreated in urine.

609. Transport of Glutaryl Carnitine into the Extra Cellular Fluid (C5DCe)
   Glutaryl Carnitine [cytoplasm] → Glutaryl Carnitine [extracellular]
   Note: elevated in GA-1

610. Transport of Hexadecanedioyl Coa (HEXDICOAACBP)
   Hexadecanedioyl Coenzyme A [endoplasmic_reticulum] ⇌ Hexadecanedioyl Coenzyme A [cytoplasm]
   Genes: DBI
   Evidence: PMID 20511713, 11859412, 16908521, 8001684
   Note: required for the production of C16DC. acyl coA binding protein is localized in cytosol, nucelus, golgi, E.R., mitochondrial inter memebrane space. In mitochondria its released when the integrity of the organelle is compromised. It has wide role in lipid metabolism, also acts as a coA transporter between different cellular compartments. can transport accumulated acyl coAs from cutosol into mitochondria for beta oxidation or into cytosol for either transport into other compartemnts or for elliciting signalling cascades.

611. Production of Hexadecanedioylcarnitine (C16DCc)
   L-Carnitine + Hexadecanedioyl Coenzyme A ⇌ Coenzyme A + Hexadecanedioic Acid Mono-L-Carnitine Ester  (cytoplasm)
   Genes: CPT1A or CPT1B or CPT1C
   Evidence: PMID 20173117

612. Transport of Hexadecanedioyl Coa (HEXDICOAACBPx)
   Hexadecanedioyl Coenzyme A [endoplasmic_reticulum] → Hexadecanedioyl Coenzyme A [peroxisome]
   Genes: DBI
   Evidence: PMID 20511713, 11859412, 16908521, 8001684
   Note: required for the production of short chain DC in peroxisomes. Alternatively C16 DC can also be produced from C18DC and other higher DC. Peroxisomes does not contain ACBP, so this reaction is irrerversible

613. Fatty Acid Beta Oxidation (C16Dc->C14Dc), Peroxisomal (FAOXC16DCC14DCx)
   Nicotinamide Adenine Dinucleotide + Coenzyme A + Oxygen + Water + Hexadecanedioyl Coenzyme A → Proton + Nicotinamide Adenine Dinucleotide - Reduced + Acetyl Coenzyme A + Hydrogen Peroxide + Tetradecanedioyl Coenzyme A  (peroxisome)
   Genes: ACOX1 and EHHADH and HSD17B4 and ACAA1
   Evidence: PMID 15060085, 9827430
   Note: to acetyl coA and accumulates and then combines with free carnitine and ultimately excreated in urine

614. Fatty Acid Beta Oxidation (C14Dc->C12Dc), Peroxisomal (FAOXC14DCC12DCx)
   Nicotinamide Adenine Dinucleotide + Coenzyme A + Oxygen + Water + Tetradecanedioyl Coenzyme A → Proton + Nicotinamide Adenine Dinucleotide - Reduced + Acetyl Coenzyme A + Hydrogen Peroxide + Dodecanedioyl Coenzyme A  (peroxisome)
   Genes: ACOX1 and EHHADH and HSD17B4 and ACAA1
   Evidence: PMID 15060085, 9827430, 12651823

615. Fatty Acid Beta Oxidation (C12Dc->C10Dc), Peroxisomal (FAOXC12DCC10DCx)
   Nicotinamide Adenine Dinucleotide + Coenzyme A + Oxygen + Water + Dodecanedioyl Coenzyme A → Proton + Nicotinamide Adenine Dinucleotide - Reduced + Acetyl Coenzyme A + Hydrogen Peroxide + Sebacoyl Coenzyme A  (peroxisome)
   Genes: ACOX1 and EHHADH and HSD17B4 and ACAA1
   Evidence: PMID 15060085, 9827430

616. Formation of 3-Hydroxy-Sebacoyl Coa (3OHSEBCOAx), EC 1.3.3.6, 4.2.1.17
   Oxygen + Water + Sebacoyl Coenzyme A → Hydrogen Peroxide + 3-Hydroxy-Sebacoyl Coenzyme A  (peroxisome)
   Genes: (ACOX1 and ECH1) or (ACOX1 and EHHADH) or (ACOX1 and ECH1) or (ACOX1 and EHHADH)
   Evidence: PMID 8295400, 14708889, 1444166
   Note: An infant with glycogen storage disease and prolonged malnourishment showed a urinary organic acid profile during an episode of fasting hypoglycaemia with inappropriate hypoketotic dicarboxylic aciduria that was indistinguishable from that reported in long-chain L-3-hydroxyacyl-CoA dehydrogenase deficiency. Although there was a striking elevation of urinary 3-hydroxydecanedioic acid, the ratios between hydroxydicarboxylic acids were consistent with values reported to be indicate of medium-chain acyl-CoA dehydrogenase deficiency. We suspect that the fasting 3-hydroxydicarboxylic aciduria was at

617. Formation of 3-Hydroxy-Sebacic Acid (3OHSEBACx)
   Water + 3-Hydroxy-Sebacoyl Coenzyme A → Proton + Coenzyme A + 3-Hydroxy-Sebacic Acid  (peroxisome)
   Evidence: PMID 8295400, 14708889, 1444166
   Note: An infant with glycogen storage disease and prolonged malnourishment showed a urinary organic acid profile during an episode of fasting hypoglycaemia with inappropriate hypoketotic dicarboxylic aciduria that was indistinguishable from that reported in long-chain L-3-hydroxyacyl-CoA dehydrogenase deficiency. Although there was a striking elevation of urinary 3-hydroxydecanedioic acid, the ratios between hydroxydicarboxylic acids were consistent with values reported to be indicate of medium-chain acyl-CoA dehydrogenase deficiency. We suspect that the fasting 3-hydroxydicarboxylic aciduria was at

618. Transport of Isovaleryl Coenzyme A from Mitochondria into Cytosol (IVCOAACBP)
   Isovaleryl Coenzyme A [mitochondrion] → Isovaleryl Coenzyme A [cytoplasm]
   Genes: DBI
   Evidence: PMID 20511713, 11859412, 16908521, 8001684
   Note: acyl coA binding protein is localized in cytosol, nucelus, golgi, E.R., mitochondrial inter memebrane space. In mitochondria its released when the integrity of the organelle is compromised. It has wide role in lipid metabolism, also acts as a coA transporter between different cellular compartments. can transport accumulated acyl coAs from cutosol into mitochondria for beta oxidation or into cytosol for either transport into other compartemnts or for elliciting signalling cascades.

619. Production of Isovalerylcarnitine (C50CPT1)
   L-Carnitine + Isovaleryl Coenzyme A ⇌ Coenzyme A + Isovaleryl Carnitine  (cytoplasm)
   Genes: CPT1A or CPT1B or CPT1C
   Evidence: PMID 20807522, 20591710

620. Uptake of Vaccenic Acid (OCT11EFATP)
   Adenosine Triphosphate [cytoplasm] + Coenzyme A [cytoplasm] + Vaccenic Acid [extracellular] → Adenosine Monophosphate [cytoplasm] + Diphosphate [cytoplasm] + 11-Octadecenoyl Coenzyme A [cytoplasm]
   Genes: SLC27A1 or SLC27A2 or SLC27A3 or SLC27A4 or SLC27A5 or SLC27A6
   Evidence: PMID 16868315, 17901542, 17495600
   Note: fatty acid transport proteins mediate the uptake of long and very long chain fatty acids. These transport proteins are widely distributed and thought to possess fatty acid activating properties. May requires other proteins also.

621. Fatty-Acid- Coenzyme A Ligase (FACOAL1812), EC 6.2.1.3
   Adenosine Triphosphate + Coenzyme A + Vaccenic Acid ⇌ Adenosine Monophosphate + Diphosphate + 11-Octadecenoyl Coenzyme A  (cytoplasm)
   Genes: ACSL1
   Evidence: PMID 15292367

622. Transport of 11-Octadecenoyl Carnitine into the Mitochondrial Matrix (OCD11COACPT1)
   L-Carnitine + 11-Octadecenoyl Coenzyme A ⇌ Coenzyme A + 11-Octadecenoyl Carnitine  (cytoplasm)
   Genes: CPT1A or CPT1B or CPT1C

623. Transport of 11-Octadecenoyl Carnitine into the Mitochondrial Matrix (OCD11CRNCACT)
   11-Octadecenoyl Carnitine [cytoplasm] ⇌ 11-Octadecenoyl Carnitine [mitochondrion]
   Genes: SLC25A20

624. Activation of Suberic Acid for Formation of Suberyl Carnitine (SUBERICACT)
   Adenosine Triphosphate + Coenzyme A + Suberic Acid → Adenosine Monophosphate + Diphosphate + Suberyl Coenzyme A  (cytoplasm)
   Note: dicarboxylic coa synthetase, origin and gene not known

625. Hydrolysis of Fatty Acyl Coenzyme A (14:1) (TTDCEAc)
   Water + Tetradecenoyl Coenzyme A (N-C14:1) → Proton + Coenzyme A + 9E-Tetradecenoic Acid (N-C14:1)  (cytoplasm)
   Genes: ACOT1
   Note: Acyl-CoA thioesterases are a group of enzymes that catalyze the hydrolysis of acyl-CoAs to the free fatty acid and coenzyme A (CoASH), providing the potential to regulate intracellular levels of acyl-CoAs, free fatty acids and CoASH. Active towards fatty acyl-CoA with chain-lengths of C12-C16. (Q86TX2 - ACOT1_HUMAN)

626. Acetyl Coenzyme A Carboxylase (ACCOAC), EC 6.4.1.2
   Adenosine Triphosphate + Bicarbonate + Acetyl Coenzyme A → Proton + Adenosine Diphosphate + Orthophosphate + Malonyl Coenzyme A  (cytoplasm)
   Genes: ACACA or ACACA or (ACACA and ACACB) or (ACACA and ACACB) or ACACA or (ACACB and ACACA) or (ACACA and ACACB) or ACACA or (ACACA and ACACB) or ACACA

627. Palmitoyl Coenzyme A:L-Carnitine O-Palmitoyltransferase (r0431), EC 2.3.1.21
   Proton + L-Carnitine + Malonyl Coenzyme A ⇌ Coenzyme A + Malonyl-Carnitin  (cytoplasm)
   Genes: CPT1A and CPT2
   Evidence: PMID 1735445, 1988962, 2355017, 6361812, 7892212

628. RE3103 (RE3103C), EC 1.13.11.31
   Proton + Gamma-Linolenoyl Coenzyme A + Malonyl Coenzyme A → Carbon Dioxide + Coenzyme A + 3-Oxo-Dihomo-Gama-Linolenoyl Coenzyme A  (cytoplasm)
   Genes: ELOVL4 or ELOVL6 or ELOVL5 or ELOVL2
   Evidence: PMID 10970790

629. RE3110 (RE3110C), EC 3.3.2.9
   Proton + Stearidonoyl Coenzyme A + Malonyl Coenzyme A → Carbon Dioxide + Coenzyme A + 3-Keto-Eicosa-8,11,14,17-All-Cis-Tetraenoyl Coenzyme A  (cytoplasm)
   Genes: ELOVL4 or ELOVL6 or ELOVL5 or ELOVL2
   Evidence: PMID 10970790

630. RE3112 (RE3112C), EC 1.13.11.34
   Proton + Nicotinamide Adenine Dinucleotide Phosphate - Reduced + 3-Keto-Eicosa-8,11,14,17-All-Cis-Tetraenoyl Coenzyme A ⇌ Nicotinamide Adenine Dinucleotide Phosphate + 3(S)-Hydroxy-All-Cis-8,11,14,17-Eicosatetraenoyl Coenzyme A  (cytoplasm)
   Evidence: PMID 10970790

631. RE3113 (RE3113C), EC 1.2.1.36
   3(S)-Hydroxy-All-Cis-8,11,14,17-Eicosatetraenoyl Coenzyme A ⇌ Water + Eicosa-2E,8Z,11Z,14Z,17Z-Pentaenoyl Coenzyme A  (cytoplasm)
   Evidence: PMID 10970790

632. RE3106 (RE3106C), EC 3.3.2.9
   Proton + Nicotinamide Adenine Dinucleotide Phosphate - Reduced + Eicosa-2E,8Z,11Z,14Z,17Z-Pentaenoyl Coenzyme A ⇌ Nicotinamide Adenine Dinucleotide Phosphate + (8Z,11Z,14Z,17Z)-Eicosatetraenoyl Coenzyme A  (cytoplasm)
   Evidence: PMID 10970790

633. Carnitine O-Palmitoyltransferase (EICOSTETCPT1), EC 2.3.1.21
   L-Carnitine + (8Z,11Z,14Z,17Z)-Eicosatetraenoyl Coenzyme A ⇌ Coenzyme A + 8Z,11Z,14Z,17Z-Eicosatetraenoylcarnitine  (cytoplasm)
   Genes: CPT1B or CPT1B or CPT1B or CPT1C or CPT1A or CPT1B

634. Fatty-Acid- Coenzyme A Ligase (FACOAL2042), EC 6.2.1.3
   Adenosine Triphosphate + Coenzyme A + Omega-3-Arachidonic Acid ⇌ Adenosine Monophosphate + Diphosphate + (8Z,11Z,14Z,17Z)-Eicosatetraenoyl Coenzyme A  (cytoplasm)
   Genes: ACSL1
   Evidence: PMID 15292367
   Note: rev version so additional rxn doesn't need to be added to "unload" AA alternate to arachidonic acid (n-3 rather than n-6) NJ

635. RE3170 (RE3170C)
   Proton + (8Z,11Z,14Z,17Z)-Eicosatetraenoyl Coenzyme A + Malonyl Coenzyme A → Carbon Dioxide + Coenzyme A + 3-Oxo-Docosa-10,13,16,19-All-Cis-Tetraenoyl Coenzyme A  (cytoplasm)
   Genes: ELOVL4 or ELOVL6 or ELOVL5 or ELOVL2
   Evidence: PMID 10970790

636. RE3171 (RE3171C), EC 1.3.3.6
   Proton + Nicotinamide Adenine Dinucleotide Phosphate - Reduced + 3-Oxo-Docosa-10,13,16,19-All-Cis-Tetraenoyl Coenzyme A ⇌ Nicotinamide Adenine Dinucleotide Phosphate + 3(S)-Hydroxy-Docosa-10,13,16,19-All-Cis-Tetraenoyl Coenzyme A  (cytoplasm)
   Evidence: PMID 10970790

637. RE3172 (RE3172C), EC 6.2.1.3
   3(S)-Hydroxy-Docosa-10,13,16,19-All-Cis-Tetraenoyl Coenzyme A ⇌ Water + Trans,Cis,Cis,Cis,Cis-2,10,13,16,19-Docosapentaenoyl Coenzyme A  (cytoplasm)
   Evidence: PMID 10970790

638. RE3169 (RE3169C), EC 4.2.1.17
   Proton + Nicotinamide Adenine Dinucleotide Phosphate - Reduced + Trans,Cis,Cis,Cis,Cis-2,10,13,16,19-Docosapentaenoyl Coenzyme A ⇌ Nicotinamide Adenine Dinucleotide Phosphate + 10Z,13Z,16Z,19Z-Docosatetraenoyl Coenzyme A  (cytoplasm)
   Evidence: PMID 10970790

639. RE3174 (RE3174C)
   Proton + Malonyl Coenzyme A + 10Z,13Z,16Z,19Z-Docosatetraenoyl Coenzyme A → Carbon Dioxide + Coenzyme A + 3-Oxo-Tetracosa-12,15,18,21-All-Cis-Tetraenoyl Coenzyme A  (cytoplasm)
   Genes: ELOVL4 or ELOVL6 or ELOVL5 or ELOVL2
   Evidence: PMID 10970790

640. Palmitoyl Coenzyme A Hydrolase (HMR_0390), EC 3.1.2.2
   Water + 10Z,13Z,16Z,19Z-Docosatetraenoyl Coenzyme A → Proton + Coenzyme A + 10Z,13Z,16Z,19Z-Docosatetraenoic Acid  (cytoplasm)
   Genes: ACOT7 or ACOT2 or BAAT or ACOT4 or ACOT1 or ACOT6 or LOC344967

641. Carnitine O-Palmitoyltransferase (HMR_2739), EC 2.3.1.21
   L-Carnitine + 10Z,13Z,16Z,19Z-Docosatetraenoyl Coenzyme A ⇌ Coenzyme A + 10Z,13Z,16Z,19Z-Docosatetraenoylcarnitine  (cytoplasm)
   Genes: CPT1A or CPT1C or CPT1B

642. Palmitoyl Coenzyme A Hydrolase (HMR_0358), EC 3.1.2.2
   Water + (8Z,11Z,14Z,17Z)-Eicosatetraenoyl Coenzyme A → Proton + Coenzyme A + Omega-3-Arachidonic Acid  (cytoplasm)
   Genes: ACOT7 or ACOT2 or BAAT or ACOT4 or ACOT1 or ACOT6 or LOC344967

643. RE3120 (RE3120C)
   Proton + Eicosa-5,8,11,14,17-All-Cis-Pentaenoyl Coenzyme A + Malonyl Coenzyme A → Carbon Dioxide + Coenzyme A + 3-Oxo-Docosa-7,10,13,16,19-All-Cis-Pentaenoyl Coenzyme A  (cytoplasm)
   Genes: ELOVL4 or ELOVL6 or ELOVL5 or ELOVL2
   Evidence: PMID 10970790

644. RE3121 (RE3121C), EC 6.2.1.3
   Proton + Nicotinamide Adenine Dinucleotide Phosphate - Reduced + 3-Oxo-Docosa-7,10,13,16,19-All-Cis-Pentaenoyl Coenzyme A ⇌ Nicotinamide Adenine Dinucleotide Phosphate + 3(S)-Hydroxy-Docosa-7,10,13,16,19-All-Cis-Pentaenoyl Coenzyme A  (cytoplasm)
   Evidence: PMID 10970790

645. RE3122 (RE3122C), EC 6.2.1.24
   3(S)-Hydroxy-Docosa-7,10,13,16,19-All-Cis-Pentaenoyl Coenzyme A ⇌ Water + 2-Trans-7,10,13,16,19-All-Cis-Docosahexaenoyl Coenzyme A  (cytoplasm)
   Evidence: PMID 10970790

646. RE3119 (RE3119C)
   Proton + Nicotinamide Adenine Dinucleotide Phosphate - Reduced + 2-Trans-7,10,13,16,19-All-Cis-Docosahexaenoyl Coenzyme A ⇌ Nicotinamide Adenine Dinucleotide Phosphate + Docosa-7,10,13,16,19-All-Cis-Pentaenoyl Coenzyme A  (cytoplasm)
   Evidence: PMID 10970790

647. Carnitine O-Palmitoyltransferase (CLPNDCPT1), EC 2.3.1.21
   L-Carnitine + Docosa-7,10,13,16,19-All-Cis-Pentaenoyl Coenzyme A ⇌ Coenzyme A + 7Z,10Z,13Z,16Z,19Z-Docosapentaenoylcarnitine  (cytoplasm)
   Genes: CPT1B or CPT1B or CPT1B or CPT1C or CPT1A or CPT1B

648. Fatty-Acid- Coenzyme A Ligase (FACOAL2252), EC 6.2.1.3
   Adenosine Triphosphate + Coenzyme A + Docosapentaenoic Acid ⇌ Adenosine Monophosphate + Diphosphate + Docosa-7,10,13,16,19-All-Cis-Pentaenoyl Coenzyme A  (cytoplasm)
   Genes: ACSL1
   Evidence: PMID 15292367

649. Palmitoyl Coenzyme A Hydrolase (HMR_0366), EC 3.1.2.2
   Water + Docosa-7,10,13,16,19-All-Cis-Pentaenoyl Coenzyme A → Proton + Coenzyme A + Docosapentaenoic Acid  (cytoplasm)
   Genes: ACOT7 or ACOT2 or BAAT or ACOT4 or ACOT1 or ACOT6 or LOC344967

650. RE3151 (RE3151C), EC 1.1.1.145
   Proton + Arachidonoyl Coenzyme A + Malonyl Coenzyme A → Carbon Dioxide + Coenzyme A + 3-Oxo-Docosa-7,10,13,16-All-Cis-Tetraenoyl Coenzyme A  (cytoplasm)
   Genes: ELOVL4 or ELOVL6 or ELOVL5 or ELOVL2
   Evidence: PMID 10970790

651. RE3152 (RE3152C), EC 1.1.1.145
   Proton + Nicotinamide Adenine Dinucleotide Phosphate - Reduced + 3-Oxo-Docosa-7,10,13,16-All-Cis-Tetraenoyl Coenzyme A ⇌ Nicotinamide Adenine Dinucleotide Phosphate + 3(S)-Hydroxy-Docosa-7,10,13,16-All-Cis-Tetraenoyl Coenzyme A  (cytoplasm)
   Evidence: PMID 10970790

652. RE3153 (RE3153C)
   3(S)-Hydroxy-Docosa-7,10,13,16-All-Cis-Tetraenoyl Coenzyme A ⇌ Water + 2E,7Z,10Z,13Z,16Z-Docosapentaenoyl Coenzyme A  (cytoplasm)
   Evidence: PMID 10970790

653. RE3161 (RE3161C)
   Proton + Linoleic Coenzyme A + Malonyl Coenzyme A → Carbon Dioxide + Coenzyme A + 3-Oxoeicosa-Cis,Cis-11,14-Dienoyl Coenzyme A  (cytoplasm)
   Genes: ELOVL4 or ELOVL6 or ELOVL5 or ELOVL2
   Evidence: PMID 10970790

654. RE3162 (RE3162C)
   Proton + Nicotinamide Adenine Dinucleotide Phosphate - Reduced + 3-Oxoeicosa-Cis,Cis-11,14-Dienoyl Coenzyme A ⇌ Nicotinamide Adenine Dinucleotide Phosphate + (3S)-Hydroxy-Eicosa-Cis,Cis-11,14-Dienoyl Coenzyme A  (cytoplasm)
   Evidence: PMID 10970790

655. RE3163 (RE3163C)
   (3S)-Hydroxy-Eicosa-Cis,Cis-11,14-Dienoyl Coenzyme A ⇌ Water + Trans,Cis,Cis-2,11,14-Eicosatrienoyl Coenzyme A  (cytoplasm)
   Evidence: PMID 10970790

656. Hydrolysis of Trans, Cis, Cis-2, 11, 14-Eicosatrienoyl Coenzyme A to Trans, Cis, Cis-2, 11, 14-Eicosatrienoic Acid (EIC21114TRc), EC 3.1.2.2
   Water + Trans,Cis,Cis-2,11,14-Eicosatrienoyl Coenzyme A → Proton + Coenzyme A + Trans,Cis,Cis-2,11,14-Eicosatrienoic Acid  (cytoplasm)
   Genes: ACOT1 or ACOT7 or ACOT11 or ACOT13

657. Malonylcoa->Malonylcarnitine (FAOXC3DC)
   L-Carnitine + Malonyl Coenzyme A ⇌ Coenzyme A + Malonyl Carnitine  (cytoplasm)
   Genes: CPT1A or CPT1B or CPT1C
   Evidence: PMID 12651823, 18192268
   Note: due to deficiency of malonyl coA decarboxylase enzyme,malonyl coA cannot be converted back

658. Transport of Malonyl Carnitine into Extra Cellular Space (C3DCe)
   Malonyl Carnitine [cytoplasm] → Malonyl Carnitine [extracellular]
   Note: elevated in malonyl coa carboxylase deficiency

659. Formation of 3-Hydroxy-Adipoyl Coa (3HADICOAx), EC 1.3.3.6, 4.2.1.17
   Oxygen + Water + Adipoyl Coenzyme A → Hydrogen Peroxide + 3-Hydroxy-Adipoyl Coenzyme A  (peroxisome)
   Genes: (ACOX1 and ECH1) or (ACOX1 and EHHADH) or (ACOX1 and ECH1) or (ACOX1 and EHHADH)
   Evidence: PMID 2739576

660. Formation of 3-Hydroxy-Adipate (3HADPACx)
   Water + 3-Hydroxy-Adipoyl Coenzyme A → Proton + Coenzyme A + 3-Hydroxy-Adipate  (peroxisome)
   Evidence: PMID 2739576

661. Formation of 3-Hydoxy-Suberyl Coa (3OHSUBCOAx), EC 1.3.3.6, 4.2.1.17
   Oxygen + Water + Suberyl Coenzyme A → Hydrogen Peroxide + 3-Hydoxy-Suberyl Coenzyme A  (peroxisome)
   Genes: (ACOX1 and ECH1) or (ACOX1 and EHHADH) or (ACOX1 and ECH1) or (ACOX1 and EHHADH)
   Note: The 3-OH-dicarboxylic acids with chain lengths longer than 10 are good substrates for ebta-oxidation

662. Formation of 3-Hydoxy-Suberic Acid (3OHSUBACx)
   Water + 3-Hydoxy-Suberyl Coenzyme A → Proton + Coenzyme A + 3-Hydoxy-Suberic Acid  (peroxisome)
   Note: The 3-OH-dicarboxylic acids with chain lengths longer than 10 are good substrates for ebta-oxidation

663. Palmitoyl Coenzyme A Hydrolase (HMR_0201), EC 3.1.2.2
   Water + 9E-Tetradecenoyl Coenzyme A → Proton + Coenzyme A + 9E-Tetradecenoic Acid (N-C14:1)  (cytoplasm)
   Genes: ACOT7 or ACOT2 or BAAT or ACOT4 or ACOT1 or ACOT6 or LOC344967

664. Palmitoyl Coenzyme A Hydrolase (HMR_0206), EC 3.1.2.2
   Water + Cis-Myrist-7-Enoyl Coenzyme A → Proton + Coenzyme A + 7Z-Tetradecenoic Acid  (cytoplasm)
   Genes: ACOT7 or ACOT2 or BAAT or ACOT4 or ACOT1 or ACOT6 or LOC344967

665. Palmitoyl Coenzyme A Hydrolase (HMR_0210), EC 3.1.2.2
   Water + 5Z-Tetradecenoyl Coenzyme A → Proton + Coenzyme A + 5Z-Tetradecenoic Acid  (cytoplasm)
   Genes: ACOT7 or ACOT2 or BAAT or ACOT4 or ACOT1 or ACOT6 or LOC344967

666. Palmitoyl Coenzyme A Hydrolase (HMR_0234), EC 3.1.2.2
   Water + 7Z-Hexadecenoyl Coenzyme A → Proton + Coenzyme A + 7Z-Hexadecenoic Acid  (cytoplasm)
   Genes: ACOT7 or ACOT2 or BAAT or ACOT4 or ACOT1 or ACOT6 or LOC344967

667. Palmitoyl Coenzyme A Hydrolase (HMR_0242), EC 3.1.2.2
   Water + 10Z-Heptadecenoyl Coenzyme A → Proton + Coenzyme A + 10Z-Heptadecenoic Acid  (cytoplasm)
   Genes: ACOT7 or ACOT2 or BAAT or ACOT4 or ACOT1 or ACOT6 or LOC344967

668. Palmitoyl Coenzyme A Hydrolase (HMR_0246), EC 3.1.2.2
   Water + 9Z-Heptadecenoyl Coenzyme A → Proton + Coenzyme A + 9Z-Heptadecenoic Acid  (cytoplasm)
   Genes: ACOT7 or ACOT2 or BAAT or ACOT4 or ACOT1 or ACOT6 or LOC344967

669. Palmitoyl Coenzyme A Hydrolase (HMR_0256), EC 3.1.2.2
   Water + 13Z-Octadecenoyl Coenzyme A → Proton + Coenzyme A + 13Z-Octadecenoic Acid  (cytoplasm)
   Genes: ACOT7 or ACOT2 or BAAT or ACOT4 or ACOT1 or ACOT6 or LOC344967

670. Palmitoyl Coenzyme A Hydrolase (HMR_0268), EC 3.1.2.2
   Water + 9E-Octadecenoic Acid → Proton + Coenzyme A + (9E)-Octadecenoic Acid  (cytoplasm)
   Genes: ACOT7 or ACOT2 or BAAT or ACOT4 or ACOT1 or ACOT6 or LOC344967

671. Fatty-Acid- Coenzyme A Ligase (FACOAL1813), EC 6.2.1.3
   Adenosine Triphosphate + Coenzyme A + (9E)-Octadecenoic Acid ⇌ Adenosine Monophosphate + Diphosphate + (2E)-Octadecenoyl Coenzyme A  (cytoplasm)
   Genes: ACSL1
   Evidence: PMID 15292367

672. Carnitine O-Palmitoyltransferase (ELAIDCPT1), EC 2.3.1.21
   L-Carnitine + (2E)-Octadecenoyl Coenzyme A ⇌ Coenzyme A + Elaidic carnitine  (cytoplasm)
   Genes: CPT1B or CPT1B or CPT1B or CPT1C or CPT1A or CPT1B

673. Carnitine O-Palmitoyltransferase (HMR_2666), EC 2.3.1.21
   L-Carnitine + 9E-Octadecenoic Acid ⇌ Coenzyme A + Elaidic carnitine  (cytoplasm)
   Genes: CPT1A or CPT1C or CPT1B

674. Palmitoyl Coenzyme A Hydrolase (HMR_0272), EC 3.1.2.2
   Water + 7Z-Octadecenoyl Coenzyme A → Proton + Coenzyme A + 7Z-Octadecenoic Acid  (cytoplasm)
   Genes: ACOT7 or ACOT2 or BAAT or ACOT4 or ACOT1 or ACOT6 or LOC344967

675. Palmitoyl Coenzyme A Hydrolase (HMR_0290), EC 3.1.2.2
   Water + 13Z-Eicosenoyl Coenzyme A → Proton + Coenzyme A + 13Z-Eicosenoic Acid  (cytoplasm)
   Genes: ACOT7 or ACOT2 or BAAT or ACOT4 or ACOT1 or ACOT6 or LOC344967

676. Palmitoyl Coenzyme A Hydrolase (HMR_0298), EC 3.1.2.2
   Water + 9Z-Eicosenoyl Coenzyme A → Proton + Coenzyme A + 9Z-Eicosenoic Acid  (cytoplasm)
   Genes: ACOT7 or ACOT2 or BAAT or ACOT4 or ACOT1 or ACOT6 or LOC344967

677. Palmitoyl Coenzyme A Hydrolase (HMR_0302), EC 3.1.2.2
   Water + 8Z,11Z-Eicosadienoyl Coenzyme A → Proton + Coenzyme A + 8Z,11Z-Eicosadienoic Acid  (cytoplasm)
   Genes: ACOT7 or ACOT2 or BAAT or ACOT4 or ACOT1 or ACOT6 or LOC344967

678. Palmitoyl Coenzyme A Hydrolase (HMR_0306), EC 3.1.2.2
   Water + 5Z,8Z,11Z-Eicosatrienoyl Coenzyme A → Coenzyme A + 5Z,8Z,11Z-Eicosatrienoic Acid  (cytoplasm)
   Genes: ACOT7 or ACOT2 or BAAT or ACOT4 or ACOT1 or ACOT6 or LOC344967

679. Palmitoyl Coenzyme A Hydrolase (HMR_0324), EC 3.1.2.2
   Water + 11Z-Docosenoyl Coenzyme A → Proton + Coenzyme A + 11Z-Docosenoic Acid  (cytoplasm)
   Genes: ACOT7 or ACOT2 or BAAT or ACOT4 or ACOT1 or ACOT6 or LOC344967

680. Palmitoyl Coenzyme A Hydrolase (HMR_0328), EC 3.1.2.2
   Water + Tricosanoyl Coenzyme A → Proton + Coenzyme A + Tricosanoic Acid  (cytoplasm)
   Genes: ACOT7 or ACOT2 or BAAT or ACOT4 or ACOT1 or ACOT6 or LOC344967

681. Palmitoyl Coenzyme A Hydrolase (HMR_0346), EC 3.1.2.2
   Water + 17Z-Hexacosenoyl Coenzyme A → Proton + Coenzyme A + 17Z-Hexacosenoic Acid  (cytoplasm)
   Genes: ACOT7 or ACOT2 or BAAT or ACOT4 or ACOT1 or ACOT6 or LOC344967

682. Palmitoyl Coenzyme A Hydrolase (HMR_0382), EC 3.1.2.2
   Water + 11Z,14Z,17Z-Eicosatrienoyl Coenzyme A → Proton + Coenzyme A + 11Z,14Z,17Z-Eicosatrienoic Acid  (cytoplasm)
   Genes: ACOT7 or ACOT2 or BAAT or ACOT4 or ACOT1 or ACOT6 or LOC344967

683. Palmitoyl Coenzyme A Hydrolase (HMR_0386), EC 3.1.2.2
   Water + 13Z,16Z,19Z-Docosatrienoyl Coenzyme A → Proton + Coenzyme A + 13Z,16Z,19Z-Docosatrienoic Acid  (cytoplasm)
   Genes: ACOT7 or ACOT2 or BAAT or ACOT4 or ACOT1 or ACOT6 or LOC344967

684. Palmitoyl Coenzyme A Hydrolase (HMR_0430), EC 3.1.2.2
   Water + (11Z,14Z)-Icosadienoyl Coenzyme A → Proton + Coenzyme A + 11Z,14Z-Eicosadienoic Acid  (cytoplasm)
   Genes: ACOT7 or ACOT2 or BAAT or ACOT4 or ACOT1 or ACOT6 or LOC344967

685. Palmitoyl Coenzyme A Hydrolase (HMR_0434), EC 3.1.2.2
   Water + 13Z,16Z-Docosadienoyl Coenzyme A → Proton + Coenzyme A + 13Z,16Z-Docosadienoic Acid  (cytoplasm)
   Genes: ACOT7 or ACOT2 or BAAT or ACOT4 or ACOT1 or ACOT6 or LOC344967

686. Carnitine O-Palmitoyltransferase (HMR_2602), EC 2.3.1.21
   Coenzyme A + Dodecanoylcarnitine ⇌ L-Carnitine + Lauroyl Coenzyme A  (cytoplasm)
   Genes: CPT1A or CPT1C or CPT1B

687. Carnitine O-Palmitoyltransferase (ADRNCPT1), EC 2.3.1.21
   Adrenoyl Coenzyme A + L-Carnitine ⇌ Coenzyme A + Ocosatetraenoylcarnitine  (cytoplasm)
   Genes: CPT1B or CPT1B or CPT1B or CPT1C or CPT1A or CPT1B

688. Production of Palmitoleoylcarnitine (C161CPT1), EC 2.3.1.21
   L-Carnitine + Palmitoleyl Coenzyme A ⇌ Coenzyme A + Palmitoleoyl-Carnitine  (cytoplasm)
   Genes: CPT1B or CPT1B or CPT1B or CPT1C or CPT1A or CPT1B

689. Carnitine O-Palmitoyltransferase (C161CPT12), EC 2.3.1.21
   L-Carnitine + Trans-Hexadec-2-Enoyl Coenzyme A ⇌ Coenzyme A + Trans-Hexadec-2-Enoyl Carnitine  (cytoplasm)
   Genes: CPT1C or CPT1B or CPT1B or CPT1B or CPT1A or CPT1B

690. Carnitine O-Palmitoyltransferase (HMR_2633), EC 2.3.1.21
   L-Carnitine + 7Z-Hexadecenoyl Coenzyme A ⇌ Coenzyme A + Trans-Hexadec-2-Enoyl Carnitine  (cytoplasm)
   Genes: CPT1A or CPT1C or CPT1B

691. Carnitine C20:4 Transferase (C204CPT1), EC 2.3.1.21
   L-Carnitine + Arachidonoyl Coenzyme A ⇌ Coenzyme A + C20:4 Carnitine  (cytoplasm)
   Genes: CPT1A or CPT1B or CPT1B or CPT1B or CPT1B or CPT1C
   Evidence: PMID 1988962

692. Carnitine C22:6 Transferase (C226CPT1), EC 2.3.1.21
   L-Carnitine + Cervonyl Coenzyme A ⇌ Coenzyme A + Docosahexaenoylcarnitine  (cytoplasm)
   Genes: CPT1C or CPT1B or CPT1A or CPT1B or CPT1B or CPT1B
   Evidence: PMID 1988962

693. Carnitine O-Acetyltransferase (CSNATr), EC 2.3.1.7
   Acetyl Coenzyme A + L-Carnitine ⇌ Coenzyme A + O-Acetylcarnitine  (cytoplasm)
   Genes: CRAT
   Evidence: PMID 11257506, 7829107

694. Carnitine O-Palmitoyltransferase (DCSPTN1CPT1), EC 2.3.1.21
   L-Carnitine + (4Z,7Z,10Z,13Z,16Z)-Docosapentaenoyl Coenzyme A ⇌ Coenzyme A + 4Z,7Z,10Z,13Z,16Z-Docosapentaenoylcarnitine  (cytoplasm)
   Genes: CPT1B or CPT1B or CPT1B or CPT1C or CPT1A or CPT1B

695. Transport into the Mitochondria (Carnitine) (DCSPTN1CRNt)
   4Z,7Z,10Z,13Z,16Z-Docosapentaenoylcarnitine [cytoplasm] ⇌ 4Z,7Z,10Z,13Z,16Z-Docosapentaenoylcarnitine [mitochondrion]
   Genes: SLC25A20

696. Dmnoncoacrncpt1 (DMNONCOACRNCPT1), EC 1.5.99.2
   L-Carnitine + 4,8 Dimethylnonanoyl Coenzyme A ⇌ Coenzyme A + 4,8-Dimethylnonanoyl Carnitine  (cytoplasm)
   Evidence: PMID 9299016, 9819701

697. Carnitine Fatty-Acyl Transferase (HPDCACRNCPT1), EC 2.3.1.21
   L-Carnitine + Heptadecanoyl Coenzyme A ⇌ Coenzyme A + Heptadecanoylcarnitine  (cytoplasm)
   Genes: CPT1B or CPT1B or CPT1A or CPT1C or CPT1B
   Evidence: PMID 1988962

698. Carnitine O-Palmitoyltransferase (LNELDCCPT1), EC 2.3.1.21
   L-Carnitine + (6Z,9Z)-Octadecadienoyl Coenzyme A ⇌ Coenzyme A + 6Z,9Z-Octadecadienoylcarnitine  (cytoplasm)
   Genes: CPT1B or CPT1B or CPT1B or CPT1C or CPT1A or CPT1B

699. Carnitine O-Palmitoyltransferase (LNLCCPT1), EC 2.3.1.21
   L-Carnitine + Linoleic Coenzyme A ⇌ Coenzyme A + Linoleyl Carnitine  (cytoplasm)
   Genes: CPT1B or CPT1B or CPT1B or CPT1C or CPT1A or CPT1B

700. Carnitine O-Palmitoyltransferase (LNLNCACPT1), EC 2.3.1.21
   L-Carnitine + Alpha-Linolenoyl Coenzyme A ⇌ Coenzyme A + Alpha-Linolenyl Carnitine  (cytoplasm)
   Genes: CPT1B or CPT1B or CPT1B or CPT1C or CPT1A or CPT1B

701. Transport into the Mitochondria (Carnitine) (LNLNCACRNt)
   Alpha-Linolenyl Carnitine [cytoplasm] ⇌ Alpha-Linolenyl Carnitine [mitochondrion]
   Genes: SLC25A20

702. Carnitine O-Palmitoyltransferase (LNLNCGCPT1), EC 2.3.1.21
   L-Carnitine + Gamma-Linolenoyl Coenzyme A ⇌ Coenzyme A + Gamma-Linolenoylcarnitine  (cytoplasm)
   Genes: CPT1B or CPT1B or CPT1B or CPT1C or CPT1A or CPT1B

703. Transport into the Mitochondria (Carnitine) (LNLNCGCRNt)
   Gamma-Linolenoylcarnitine [cytoplasm] ⇌ Gamma-Linolenoylcarnitine [mitochondrion]
   Genes: SLC25A20

704. Carnitine Fatty-Acyl Transferase (PTDCACRNCPT1), EC 2.3.1.21
   L-Carnitine + Pentadecanoyl Coenzyme A ⇌ Coenzyme A + Pentadecanoylcarnitine  (cytoplasm)
   Genes: CPT1B or CPT1B or CPT1B or CPT1A or CPT1C or CPT1B
   Evidence: PMID 1988962

705. Carnitine Fatty-Acyl Transferase (RTOTAL2CRNCPT1), EC 2.3.1.21
   L-Carnitine + R Total 2 Coenzyme A ⇌ Coenzyme A + R Total 2 Carnitine  (cytoplasm)
   Genes: CPT1B or CPT1B or CPT1B or CPT1A or CPT1C or CPT1B
   Evidence: PMID 1988962

706. R Group Transport into the Mitochondria (RTOTAL2CRNt)
   R Total 2 Carnitine [cytoplasm] ⇌ R Total 2 Carnitine [mitochondrion]
   Genes: SLC25A20
   Evidence: PMID 14598172

707. Carnitine Fatty-Acyl Transferase (RTOTAL3CRNCPT1), EC 2.3.1.21
   L-Carnitine + R Total 3 Coenzyme A ⇌ Coenzyme A + R Total 3 Carnitine  (cytoplasm)
   Genes: CPT1B or CPT1B or CPT1B or CPT1A or CPT1C or CPT1B
   Evidence: PMID 1988962

708. R Group Transport into the Mitochondria (RTOTAL3CRNt)
   R Total 3 Carnitine [cytoplasm] ⇌ R Total 3 Carnitine [mitochondrion]
   Genes: SLC25A20
   Evidence: PMID 14598172

709. Carnitine Fatty-Acyl Transferase (RTOTALCRNCPT1), EC 2.3.1.21
   L-Carnitine + R Total Coenzyme A ⇌ Coenzyme A + R Total Carnitine  (cytoplasm)
   Genes: CPT1B or CPT1B or CPT1B or CPT1A or CPT1C or CPT1B
   Evidence: PMID 1988962

710. R Group Transport into the Mitochondria (RTOTALCRNt)
   R Total Carnitine [cytoplasm] ⇌ R Total Carnitine [mitochondrion]
   Genes: SLC25A20
   Evidence: PMID 14598172

711. Carnitine O-Palmitoyltransferase (STRDNCCPT1), EC 2.3.1.21
   L-Carnitine + Stearidonoyl Coenzyme A ⇌ Coenzyme A + 6Z,9Z,12Z,15Z-Octadecatetraenoylcarnitine  (cytoplasm)
   Genes: CPT1B or CPT1B or CPT1B or CPT1C or CPT1A or CPT1B

712. Carnitine O-Palmitoyltransferase (TETPENT3CPT1), EC 2.3.1.21
   L-Carnitine + (9Z,12Z,15Z,18Z,21Z)-Tetracosapentaenoyl Coenzyme A ⇌ Coenzyme A + 9Z,12Z,15Z,18Z,21Z-Tetracosapentaenoylcarnitine  (cytoplasm)
   Genes: CPT1B or CPT1B or CPT1B or CPT1C or CPT1A or CPT1B

713. Transport into the Mitochondria (Carnitine) (TETPENT3CRNt)
   9Z,12Z,15Z,18Z,21Z-Tetracosapentaenoylcarnitine [cytoplasm] ⇌ 9Z,12Z,15Z,18Z,21Z-Tetracosapentaenoylcarnitine [mitochondrion]
   Genes: SLC25A20

714. Carnitine O-Palmitoyltransferase (TETPENT6CPT1), EC 2.3.1.21
   L-Carnitine + Tetracosa-6,9,12,15,18-All-Cis-Pentaenoyl Coenzyme A ⇌ Coenzyme A + 6Z,9Z,12Z,15Z,18Z-Tetracosapentaenoylcarnitine  (cytoplasm)
   Genes: CPT1B or CPT1B or CPT1B or CPT1C or CPT1A or CPT1B

715. Transport into the Mitochondria (Carnitine) (TETPENT6CRNt)
   6Z,9Z,12Z,15Z,18Z-Tetracosapentaenoylcarnitine [cytoplasm] ⇌ 6Z,9Z,12Z,15Z,18Z-Tetracosapentaenoylcarnitine [mitochondrion]
   Genes: SLC25A20

716. Carnitine O-Palmitoyltransferase (TETTET6CPT1), EC 2.3.1.21
   L-Carnitine + (9Z,12Z,15Z,18Z)-Tetracosatetraenoyl Coenzyme A ⇌ Coenzyme A + 9Z,12Z,15Z,18Z-Tetracosatetraenoylcarnitine  (cytoplasm)
   Genes: CPT1B or CPT1B or CPT1B or CPT1C or CPT1A or CPT1B

717. Transport into the Mitochondria (Carnitine) (TETTET6CRNt)
   9Z,12Z,15Z,18Z-Tetracosatetraenoylcarnitine [cytoplasm] ⇌ 9Z,12Z,15Z,18Z-Tetracosatetraenoylcarnitine [mitochondrion]
   Genes: SLC25A20

718. Carnitine O-Palmitoyltransferase (TMNDNCCPT1), EC 2.3.1.21
   L-Carnitine + Eicosa-5,8,11,14,17-All-Cis-Pentaenoyl Coenzyme A ⇌ Coenzyme A + 5Z,8Z,11Z,14Z,17Z-Eicosapentaenoylcarnitine  (cytoplasm)
   Genes: CPT1B or CPT1B or CPT1B or CPT1C or CPT1A or CPT1B

719. Production of Decanoylcarnitine (C100CPT1)
   L-Carnitine + Decanoyl Coenzyme A (N-C10:0 Coenzyme A) ⇌ Coenzyme A + Decanoyl Carnitine  (cytoplasm)
   Genes: CPT1A or CPT1B or CPT1C
   Evidence: PMID 18767270, 18075239

720. Production of Decenoylcarnitine (C101CPT1)
   L-Carnitine + Decenoyl Coenzyme A ⇌ Coenzyme A + Decenoyl Carnitine  (cytoplasm)
   Genes: CPT1A or CPT1B or CPT1C
   Evidence: PMID 7551818

721. Production of Decadienoylcarnitine (C102CPT1)
   L-Carnitine + Decadienoyl Coenzyme A ⇌ Coenzyme A + Decadienoyl Carnitine  (cytoplasm)
   Genes: CPT1A or CPT1B or CPT1C
   Evidence: PMID 19578400

722. Production of Dodecanoylcarnitine (C120CPT1)
   L-Carnitine + Lauroyl Coenzyme A ⇌ Coenzyme A + Lauroyl Carnitine  (cytoplasm)
   Genes: CPT1A or CPT1B or CPT1C
   Evidence: PMID 12828998, 9498103, 3955080

723. Production of Dodecenoylcarnitine (C121CPT1)
   L-Carnitine + Trans-Dodec-2-Enoyl Coenzyme A ⇌ Coenzyme A + Dodecenoyl Carnitine  (cytoplasm)
   Genes: CPT1A or CPT1B or CPT1C
   Evidence: PMID 18678604

724. Transport of Dodecenoyl Carnitine into Extra Cellular Space (DDECE1CRNe)
   Dodecenoyl Carnitine [cytoplasm] → Dodecenoyl Carnitine [extracellular]
   Note: abnormal in carnitine uptake defect.

725. Production of Myristoylcarnitine (C140CPT1)
   L-Carnitine + Myristoyl Coenzyme A ⇌ Coenzyme A + Tetradecenoylcarnitine(5)  (cytoplasm)
   Genes: CPT1A or CPT1B or CPT1C
   Evidence: PMID 19137688, 15653102, 12403251

726. Transport into the Mitochondria (Carnitine) (TTDCRNt)
   Tetradecenoylcarnitine(5) [cytoplasm] ⇌ Tetradecenoylcarnitine(5) [mitochondrion]
   Genes: SLC25A20

727. Carnitine O-Palmitoyltransferase (HMR_2611), EC 2.3.1.21
   2 Proton + L-Carnitine + 9E-Tetradecenoyl Coenzyme A ⇌ Coenzyme A + Tetradecenoylcarnitine(5)  (cytoplasm)
   Genes: CPT1A or CPT1C or CPT1B

728. Production of Tetradecenoylcarnitine (C141CPT1)
   L-Carnitine + Tetradecenoyl Coenzyme A ⇌ Coenzyme A + Tetradecenoyl Carnitine  (cytoplasm)
   Genes: CPT1A or CPT1B or CPT1C
   Evidence: PMID 19327992, 18670371, 15466478, 11433098

729. Production of Tetradecadienoylcarnitine (C142CPT1)
   L-Carnitine + Tetradecadienoyl Coenzyme A ⇌ Coenzyme A + Tetradecadienoyl Carnitine  (cytoplasm)
   Genes: CPT1A or CPT1B or CPT1C
   Evidence: PMID 11433098

730. Production of Propionylcarnitine (C30CPT1)
   Propanoyl Coenzyme A + L-Carnitine ⇌ Coenzyme A + O-Propanoylcarnitine  (cytoplasm)
   Genes: CPT1A or CPT1B or CPT1C
   Evidence: PMID 20056909

731. Transport into the Mitochondria from Cytosol (Carnitine) (PCRNtm)
   O-Propanoylcarnitine [cytoplasm] ⇌ O-Propanoylcarnitine [mitochondrion]
   Genes: SLC25A20
   Evidence: PMID 7654220

732. Production of Butyrylcarnitine (C40CPT1)
   L-Carnitine + Butanoyl Coenzyme A ⇌ Coenzyme A + Butyryl Carnitine  (cytoplasm)
   Genes: CPT1A or CPT1B or CPT1C
   Evidence: PMID 20591710, 18175080

733. Transport of Butyryl Carnitine into the Extra Cellular Space (C4CRNe)
   Butyryl Carnitine [cytoplasm] → Butyryl Carnitine [extracellular]
   Note: elevated in SCAD, multiple coA dehydrogenase deficiency, GA-2, ethyl malonic encephalopathy, isobutyryl coa dehydrogenase deficiency, beta keto thiolase deficiency and formimino glutamic aciduria.

734. Production of Ocetenoylcarnitine (C81CPT1)
   L-Carnitine + Octenoyl Coenzyme A ⇌ Coenzyme A + Octenoyl Carnitine  (cytoplasm)
   Genes: CPT1A or CPT1B or CPT1C

735. Transport of Octenoyl Carnitine into the Extra Cellular Space (C81CRNe)
   Octenoyl Carnitine [cytoplasm] → Octenoyl Carnitine [extracellular]

736. Transport of Octadecenoyl Coenzyme A into Mitochondrial Matrix (OCTDECCPT1)
   L-Carnitine + Octadecenoyl Coenzyme A ⇌ Coenzyme A + Octadecenoyl Carnitine (Hypothetical, Position Of Double Bond Unknown)  (cytoplasm)
   Genes: CPT1A or CPT1B or CPT1C

737. Transport of Octadecenoyl Coenzyme A into Mitochondrial Matrix (OCTDECCACT)
   Octadecenoyl Carnitine (Hypothetical, Position Of Double Bond Unknown) [cytoplasm] ⇌ Octadecenoyl Carnitine (Hypothetical, Position Of Double Bond Unknown) [mitochondrion]
   Genes: SLC25A20

738. Carnitine O-Palmitoyltransferase (HMR_2605), EC 2.3.1.21
   Coenzyme A + Tridecanoylcarnitine ⇌ L-Carnitine + Tridecanoyl Coenzyme A  (cytoplasm)
   Genes: CPT1A or CPT1C or CPT1B

739. Palmitoyl Coenzyme A Hydrolase (HMR_0193), EC 3.1.2.2
   Water + Tridecanoyl Coenzyme A → Proton + Coenzyme A + Tridecanoic Acid  (cytoplasm)
   Genes: ACOT7 or ACOT2 or BAAT or ACOT4 or ACOT1 or ACOT6 or LOC344967

740. Carnitine O-Palmitoyltransferase (HMR_2608), EC 2.3.1.21
   Coenzyme A + Tetradecanoylcarnitine ⇌ L-Carnitine + Myristoyl Coenzyme A  (cytoplasm)
   Genes: CPT1A or CPT1C or CPT1B

741. Carnitine O-Palmitoyltransferase (HMR_2620), EC 2.3.1.21
   L-Carnitine + 5Z-Tetradecenoyl Coenzyme A ⇌ Coenzyme A + Tetradecenoylcarnitine(9)  (cytoplasm)
   Genes: CPT1A or CPT1C or CPT1B

742. Carnitine O-Palmitoyltransferase (HMR_2648), EC 2.3.1.21
   L-Carnitine + 10Z-Heptadecenoyl Coenzyme A ⇌ Coenzyme A + Heptadecenoylcarnitine(7)  (cytoplasm)
   Genes: CPT1A or CPT1C or CPT1B

743. Carnitine O-Palmitoyltransferase (HMR_2651), EC 2.3.1.21
   L-Carnitine + 9Z-Heptadecenoyl Coenzyme A ⇌ Coenzyme A + Heptadecenoylcarnitine(8)  (cytoplasm)
   Genes: CPT1A or CPT1C or CPT1B

744. Carnitine O-Palmitoyltransferase (HMR_2660), EC 2.3.1.21
   Coenzyme A + Octadecenoylcarnitine(7) ⇌ L-Carnitine + 11Z-Octadecenoyl Coenzyme A  (cytoplasm)
   Genes: CPT1A or CPT1C or CPT1B

745. Carnitine O-Palmitoyltransferase (HMR_2669), EC 2.3.1.21
   L-Carnitine + 7Z-Octadecenoyl Coenzyme A ⇌ Coenzyme A + Octadecenoylcarnitine(11)  (cytoplasm)
   Genes: CPT1A or CPT1C or CPT1B

746. Carnitine O-Palmitoyltransferase (HMR_2675), EC 2.3.1.21
   Coenzyme A + Nonadecanoylcarnitine ⇌ L-Carnitine + Nonadecanoyl Coenzyme A  (cytoplasm)
   Genes: CPT1A or CPT1C or CPT1B

747. Palmitoyl Coenzyme A Hydrolase (HMR_0280), EC 3.1.2.2
   Water + Nonadecanoyl Coenzyme A → Proton + Coenzyme A + Nonadecanoic Acid  (cytoplasm)
   Genes: ACOT7 or ACOT2 or BAAT or ACOT4 or ACOT1 or ACOT6 or LOC344967